One subsystem of ModelinRefCondition_pre3a (SystemsBioinformatics/cbmpy), a genome-scale metabolic model of an organism or community that the file does not name: 19 reactions.
The model file names no subsystems; reactions are grouped by the subsystem or pathway that their identifiers have in BiGG, VMH, KEGG or MetaCyc, so a group may be only a fragment of its pathway.

1. precorrin-6A reductase, EC 1.3.1.54
   H+ + NADPH + Precorrin 6A → NADP+ + Precorrin 6B  (cytosol)

2. precorrin-6Y C5,15-methyltransferase (decarboxylating), EC 2.1.1.132
   2 S-Adenosyl-L-methionine + Precorrin 6B → 2 H+ + CO2 + 2 S-Adenosyl-L-homocysteine + Precorrin 8  (cytosol)

3. Hydrogenobyrinate  <=> Hydrogenobyrinate a,c diamide
   2 ATP + H2O + 2 L-Glutamine + Reduced ferredoxin + Hydrogenobyrinate → 2 ADP + H+ + Diphosphate + 2 L-Glutamate + Oxidized ferredoxin + Hydrogenobyrinate a,c diamide  (cytosol)

4. chlorophyll a synthase, EC 2.5.1.62
   H+ + Chlorophyllide a + Phytyl diphosphate → Diphosphate + Chlorophyll a  (cytosol)

5. precorrin-2 C20-methyltransferase, EC 2.1.1.130
   S-Adenosyl-L-methionine + dihydrosirohydrochlorin → H+ + S-Adenosyl-L-homocysteine + Precorrin 3 A  (cytosol)

6. Precorrin 3A + Oxygen <=> Precorrin 3B
   H+ + 0.5 O2 + Precorrin 3 A → Precorrin 3B  (cytosol)

7. precorrin-3B C17-methyltransferase, EC 2.1.1.131
   S-Adenosyl-L-methionine + Precorrin 3B → 3 H+ + S-Adenosyl-L-homocysteine + Precorrin 4  (cytosol)

8. precorrin-4 C11-methyltransferase, EC 2.1.1.133
   S-Adenosyl-L-methionine + Precorrin 4 → H+ + S-Adenosyl-L-homocysteine + Precorrin 5  (cytosol)

9. cob(I)yrinic acid a,c-diamide adenosyltransferase, EC 2.5.1.17
   ATP + H+ + Cob(I)yrinate a,c diamide → Adenosyl cobyrinate diamide + Inorganic triphosphate  (cytosol)

10. uroporphyrinogen decarboxylase (uroporphyrinogen I), EC 4.1.1.37
   4 H+ + Uroporphyrinogen I → 4 CO2 + Coproporphyrinogen I  (cytosol)

11. Mg-protoporphyrin IX magnesium-lyase, EC 6.6.1.1
   ATP + H2O + Protoporphyrin + magnesium ⇌ ADP + 3 H+ + Phosphate + Magnesium protoporphyrin  (cytosol)

12. S-adenosyl-L-methionine_magnesium-protoporphyrin-IX O-methyltransferase, EC 2.1.1.11
   S-Adenosyl-L-methionine + Magnesium protoporphyrin → S-Adenosyl-L-homocysteine + Magnesium protoporphyrin monomethyl ester  (cytosol)

13. magnesium-protoporphyrin-IX 13-monomethyl ester,NADPH_h2o oxidoreductase (hydroxylating)
   H2O + NADP+ + Magnesium protoporphyrin monomethyl ester → H+ + NADPH + 13(1)-Hydroxy-magnesium-protoporphyrin IX 13-monomethyl ester  (cytosol)

14. magnesium-protoporphyrin-IX 13-monomethyl ester,NADPH_oxygen oxidoreductase (hydroxylating), EC 1.14.13.81
   H+ + O2 + NADPH + 13(1)-Hydroxy-magnesium-protoporphyrin IX 13-monomethyl ester → 2 H2O + NADP+ + 13(1)-Oxo-magnesium-protoporphyrin IX 13-monomethyl ester  (cytosol)

15. magnesium-protoporphyrin-IX 13-monomethyl ester NADPH_oxygen oxidoreductase (hydroxylating), EC 1.14.13.81
   H+ + O2 + NADPH + 13(1)-Oxo-magnesium-protoporphyrin IX 13-monomethyl ester → 2 H2O + NADP+ + Divinylprotochlorophyllide  (cytosol)

16. divinyl protochlorophyllide a 8-vinyl-reductase, EC 1.3.1.75
   H+ + NADPH + Divinylprotochlorophyllide → NADP+ + Protochlorophyllide  (cytosol)

17. magnesium-protoporphyrin-IX 13-monomethyl ester,NADPH
   NADP+ + 13(1)-Oxo-magnesium-protoporphyrin IX 13-monomethyl ester → H+ + NADPH + Divinylprotochlorophyllide  (cytosol)

18. magnesium-protoporphyrin-IX 13-monomethyl ester,NADPH
   NADP+ + 13(1)-Hydroxy-magnesium-protoporphyrin IX 13-monomethyl ester → H+ + NADPH + 13(1)-Oxo-magnesium-protoporphyrin IX 13-monomethyl ester  (cytosol)

19. magnesium-protoporphyrin-IX 13-monomethyl ester,NADPH_oxygen oxidoreductase (hydroxylating), EC 1.14.13.81
   H+ + O2 + NADPH + Magnesium protoporphyrin monomethyl ester → H2O + NADP+ + 13(1)-Hydroxy-magnesium-protoporphyrin IX 13-monomethyl ester  (cytosol)

Subsystem: Porphyrin and chlorophyll metabolism